Pathway: Sphingolipid metabolism - Corynebacterium diphtheriae PW8
KEGG pathway cdw00600
Organism: Corynebacterium diphtheriae PW8 (Prokaryotes > Bacteria > Actinomycetota > Corynebacterium)
The steps and any description are KEGG's general ones. This genome's genes are matched to them by orthology.
Class: Metabolism > Lipid metabolism

Reactions
* GM4 => Galactosylceramide. Galactosylceramide + N-Acetylneuraminate <=> GM4 + H2O (R04018, EC 3.2.1.18). Catalysed by sialidase-1: CDPW8_0344, nanH (CDPW8_0542).
* GM3 => Lactosylceramide. Lactosylceramide + N-Acetylneuraminate <=> GM3 + H2O (R03491, EC 3.2.1.18). Catalysed by sialidase-1: CDPW8_0344, nanH.
